A KEGG organism pathway
Organism: Streptococcus suis 05ZYH33 (serotype 2) (Prokaryotes > Bacteria > Bacilli > Streptococcus)
Genes are placed on KEGG's reference pathway by orthology. The organism may not use every step.

## Genes
  SSU05_0121: DNA-directed RNA polymerase, beta subunit/140 kD subunit [K03043; EC 2.7.7.6]
  SSU05_0122: DNA-directed RNA polymerase, beta' subunit/160 kD subunit [K03046; EC 2.7.7.6]
  SSU05_0095: DNA-directed RNA polymerase, alpha subunit/40 kD subunit [K03040; EC 2.7.7.6]
  SSU05_0423: DNA-directed RNA polymerase, subunit K/omega [K03060; EC 2.7.7.6]
  SSU05_0334: DNA-directed RNA polymerase, delta subunit [K03048]

The pathway described above: RNA polymerase - Streptococcus suis 05ZYH33 (serotype 2)
KEGG pathway ssu03020
Class: Genetic Information Processing > Transcription
